A KEGG organism pathway
Organism: Corynebacterium pseudotuberculosis 1/06-A (Prokaryotes > Bacteria > Actinomycetota > Corynebacterium)
Projected from a reference pathway through KEGG orthologs, so not all of it need apply to this organism.

Reaction sequence 1
1. 3-Phospho-D-glycerate => 3-Phosphonooxypyruvate. 3-Phospho-D-glycerate + NAD+ <=> 3-Phosphonooxypyruvate + NADH + H+ (R01513, EC 1.1.1.95). Catalysed by D-3-phosphoglycerate dehydrogenase / 2-oxoglutarate reductase: serA (Cp106_0881).
2. 3-Phosphonooxypyruvate => O-Phospho-L-serine. O-Phospho-L-serine + 2-Oxoglutarate <=> 3-Phosphonooxypyruvate + L-Glutamate (R04173, EC 2.6.1.52). Catalysed by phosphoserine aminotransferase: serC (Cp106_0588).
3. O-Phospho-L-serine => L-Serine. O-Phospho-L-serine + H2O <=> L-Serine + Orthophosphate (R00582, EC 3.1.3.3). Catalysed by phosphoserine phosphatase: serB (Cp106_1623).

Reaction sequence 2 (genes listed for only part of it)
1. D-Ribulose 5-phosphate + Formaldehyde => D-arabino-Hex-3-ulose 6-phosphate. Reaction R05338. No gene is listed for this step.
2. D-arabino-Hex-3-ulose 6-phosphate => D-Fructose 6-phosphate. Reaction R05339. No gene is listed for this step.
3. D-Fructose 6-phosphate => D-Fructose 1,6-bisphosphate. ATP + D-Fructose 6-phosphate <=> ADP + D-Fructose 1,6-bisphosphate (R00756, EC 2.7.1.11). Catalysed by ATP-dependent phosphofructokinase / diphosphate-dependent phosphofructokinase: pfkA (Cp106_0864).
4. D-Fructose 1,6-bisphosphate <=> D-Glyceraldehyde 3-phosphate. D-Fructose 1,6-bisphosphate <=> Glycerone phosphate + D-Glyceraldehyde 3-phosphate (R01068, EC 4.1.2.13). Catalysed by fructose-bisphosphate aldolase, class II: fbaA (Cp106_1820).

Further reactions
* Glycine => L-Serine. 5,10-Methylenetetrahydrofolate + Glycine + H2O <=> Tetrahydrofolate + L-Serine (R00945, EC 2.1.2.1). Catalysed by glycine hydroxymethyltransferase: glyA (Cp106_0712).
* 2-Phospho-D-glycerate <=> Phosphoenolpyruvate. 2-Phospho-D-glycerate <=> Phosphoenolpyruvate + H2O (R00658, EC 4.2.1.11). Catalysed by enolase 1/2/3: eno (Cp106_0698).
* Phosphoenolpyruvate => Oxaloacetate. Orthophosphate + Oxaloacetate <=> H2O + Phosphoenolpyruvate + CO2 (R00345, EC 4.1.1.31). Catalysed by phosphoenolpyruvate carboxylase: ppc (Cp106_1086).
* Oxaloacetate => (S)-Malate. (S)-Malate + NAD+ <=> Oxaloacetate + NADH + H+ (R00342, EC 1.1.1.37). Catalysed by malate dehydrogenase: mdh (Cp106_1555).
* Acetate <=> Acetyl phosphate. ATP + Acetate <=> ADP + Acetyl phosphate (R00315, EC 2.7.2.1). Catalysed by acetate kinase: ackA (Cp106_1791).
* Acetyl phosphate <=> Acetyl-CoA. Acetyl-CoA + Orthophosphate <=> CoA + Acetyl phosphate (R00230, EC 2.3.1.8). Catalysed by phosphate acetyltransferase: eutD (Cp106_1792).
* (2R)-3-Sulfolactate => 3-Sulfopyruvate. (2R)-3-Sulfolactate + NAD+ <=> 3-Sulfopyruvate + NADH + H+ (R07136, EC 1.1.1.37). Catalysed by malate dehydrogenase: mdh.
* D-Fructose 1,6-bisphosphate => D-Fructose 6-phosphate. D-Fructose 1,6-bisphosphate + H2O <=> D-Fructose 6-phosphate + Orthophosphate (R00762, EC 3.1.3.11). Catalysed by fructose-1,6-bisphosphatase II: glpX (Cp106_0722).
* L-Serine => 5,10-Methylenetetrahydromethanopterin. L-Serine + 5,6,7,8-Tetrahydromethanopterin <=> 5,10-Methylenetetrahydromethanopterin + Glycine + H2O (R09099, EC 2.1.2.1). Catalysed by glycine hydroxymethyltransferase: glyA.
* 2-Phospho-D-glycerate <=> 3-Phospho-D-glycerate (R01518, EC 5.4.2.11). Catalysed by 2,3-bisphosphoglycerate-dependent phosphoglycerate mutase: gpmA (Cp106_0251).

The pathway described above: Methane metabolism - Corynebacterium pseudotuberculosis 1/06-A
KEGG pathway cod00680
Class: Metabolism > Energy metabolism

Modules complete in this genome
* Serine biosynthesis, glycerate-3P => serine (M00020)
